One subsystem of The Consensus Genome-Scale Metabolic Model of Yeast (hongzhonglu/digital_cell_course), a genome-scale metabolic model of Saccharomyces cerevisiae S288C: 9 reactions and 11 genes.

reaction | equation | compartment | EC | gene rule | PMID
alanine glyoxylate aminotransferase | glyoxylate + L-alanine -> L-glycine + pyruvate | cytoplasm | 2.6.1.44 | AGX1 | -
aspartate transaminase | 2-oxoglutarate + L-aspartate <-> L-glutamate + oxaloacetate | cytoplasm | 2.6.1.1 | AAT2 | 1859361
glutamate decarboxylase | H+ + L-glutamate -> CO2 + gamma-aminobutyrate | cytoplasm | 4.1.1.15 | GAD1 | 11031268
4-aminobutyrate transaminase | 2-oxoglutarate + gamma-aminobutyrate -> L-glutamate + succinic semialdehyde | cytoplasm | 2.6.1.19 | UGA1 | 10590462
glutamine synthetase | ammonium + ATP + L-glutamate -> ADP + H+ + L-glutamine + phosphate | cytoplasm | 6.3.1.2 | GLN1 | 9611819
asparagine synthase (glutamine-hydrolysing) | ATP + H2O + L-aspartate + L-glutamine -> AMP + diphosphate + H+ + L-asparagine + L-glutamate | cytoplasm | 6.3.5.4 | ASN2 or ASN1 | 9881155
succinate-semialdehyde dehydrogenase (NADP) | H2O + NADP(+) + succinic semialdehyde -> 2 H+ + NADPH + succinate | cytoplasm | 1.2.1.16 | UGA2 | 11031268
threo-3-hydroxy-L-aspartate ammonia-lyase | Threo-3-hydroxy-L-aspartate <-> ammonium + oxaloacetate | cytoplasm | 4.3.1.16 | SRY1 | -
glutamate dehydrogenase (NADP) | 2-oxoglutarate + ammonium + H+ + NADPH -> H2O + L-glutamate + NADP(+) | cytoplasm | 1.4.1.4 | GDH3 or GDH1 | -

Subsystem: Alanine, aspartate and glutamate metabolism